AGORA2 Streptococcus pneumoniae GA11304: Fatty acid synthesis
Organism: Streptococcus pneumoniae GA11304
92 reactions and 3 genes.

reaction | equation | compartment | EC | gene rule | PMID
10-methyl-undecanoyl-ACPmalonyl-[acyl-carrier-protein] C-acyltransferase (decarboxylating) | 10-methyl-undecanoyl-ACP + H+ + Malonyl-[acyl-carrier protein] -> 12-methyl-3-oxo-tridecanoyl-ACP + acyl carrier protein + CO2 | cytosol | 2.3.1.41 | SPAR22_RS05710 and SPAR22_RS05685 | -
12-methyl-3-oxo-tridecanoyl-ACPNADP+ oxidoreductase | 12-methyl-3-oxo-tridecanoyl-ACP + H+ + NADPH <-> 12-methyl-3-hydroxy-tridecanoyl-ACP + NADP+ | cytosol | 1.1.1.100 | SPAR22_RS05705 | -
12-methyl-tridecanoyl-ACPmalonyl-[acyl-carrier-protein] C-acyltransferase (decarboxylating) | 12-methyl-tridecanoyl-ACP + H+ + Malonyl-[acyl-carrier protein] -> 14-methyl-3-oxo-pentadecanoyl-ACP + acyl carrier protein + CO2 | cytosol | 2.3.1.41 | SPAR22_RS05685 and SPAR22_RS05710 | -
14-methyl-3-oxo-pentadecanoyl-ACPNADP+ oxidoreductase | 14-methyl-3-oxo-pentadecanoyl-ACP + H+ + NADPH <-> 14-methyl-3-hydroxy-pentadecanoyl-ACP + NADP+ | cytosol | 1.1.1.100 | SPAR22_RS05705 | -
2-methylpropionyl-ACPmalonyl-[acyl-carrier-protein] C-acyltransferase (decarboxylating) | 2-methylpropionyl-ACP,isobutyryl-ACP + H+ + Malonyl-[acyl-carrier protein] -> 4-methyl-3-oxo-pentanoyl-ACP + acyl carrier protein + CO2 | cytosol | 2.3.1.41 | SPAR22_RS05685 and SPAR22_RS05710 | -
4-methyl-3-oxo-pentanoyl-ACPNADP+ oxidoreductase | 4-methyl-3-oxo-pentanoyl-ACP + H+ + NADPH <-> 4-methyl-3-hydroxy-pentanoyl-ACP + NADP+ | cytosol | 1.1.1.100 | SPAR22_RS05705 | -
3-methylbutanoyl-ACPmalonyl-[acyl-carrier-protein] C-acyltransferase (decarboxylating) | 3-methylbutanoyl-ACP,isovaleryl-ACP + H+ + Malonyl-[acyl-carrier protein] -> 5-methyl-3-oxo-hexanoyl-ACP + acyl carrier protein + CO2 | cytosol | 2.3.1.41 | SPAR22_RS05685 and SPAR22_RS05710 | -
5-methyl-3-oxo-hexanoyl-ACPNADP+ oxidoreductase | 5-methyl-3-oxo-hexanoyl-ACP + H+ + NADPH <-> 5-methyl-3-hydroxy-hexanoyl-ACP + NADP+ | cytosol | 1.1.1.100 | SPAR22_RS05705 | -
5-methyl-3-hydroxy-hexanoyl-ACP hydro-lyase | 5-methyl-3-hydroxy-hexanoyl-ACP -> 5-methyl-trans-hex-2-enoyl-ACP + H2O | cytosol | 4.2.1.59 | - | -
5mthex2eACP[c][e]:nad[c]P+ oxidoreductase (A-specific) | 5-methyl-trans-hex-2-enoyl-ACP + H+ + NADPH -> 5-methyl-hexanoyl-ACP + NADP+ | cytosol | 1.3.1.10 | - | -
5-methyl-hexanoyl-ACPmalonyl-[acyl-carrier-protein] C-acyltransferase (decarboxylating) | 5-methyl-hexanoyl-ACP + H+ + Malonyl-[acyl-carrier protein] -> 7-methyl-3-oxo-octanoyl-ACP + acyl carrier protein + CO2 | cytosol | 2.3.1.41 | SPAR22_RS05685 and SPAR22_RS05710 | -
7-methyl-3-oxo-octanoyl-ACPNADP+ oxidoreductase | 7-methyl-3-oxo-octanoyl-ACP + H+ + NADPH <-> 7-methyl-3-hydroxy-octanoyl-ACP + NADP+ | cytosol | 1.1.1.100 | SPAR22_RS05705 | -
7-methyl-3-hydroxy-octanoyl-ACP hydro-lyase | 7-methyl-3-hydroxy-octanoyl-ACP -> 7-methyl-trans-oct-2-enoyl-ACP + H2O | cytosol | 4.2.1.59 | - | -
7mtoct2eACP[c][e]:nad[c]P+ oxidoreductase (A-specific) | 7-methyl-trans-oct-2-enoyl-ACP + H+ + NADPH -> 7-methyl-octanoyl-ACP + NADP+ | cytosol | 1.3.1.10 | - | -
7-methyl-octanoyl-ACPmalonyl-[acyl-carrier-protein] C-acyltransferase (decarboxylating) | 7-methyl-octanoyl-ACP + H+ + Malonyl-[acyl-carrier protein] -> 9-methyl-3-oxo-decanoyl-ACP + acyl carrier protein + CO2 | cytosol | 2.3.1.41 | SPAR22_RS05710 and SPAR22_RS05685 | -
9-methyl-3-oxo-decanoyl-ACPNADP+ oxidoreductase | 9-methyl-3-oxo-decanoyl-ACP + H+ + NADPH <-> 9-methyl-3-hydroxy-decanoyl-ACP + NADP+ | cytosol | 1.1.1.100 | SPAR22_RS05705 | -
9-methyl-3-hydroxy-decanoyl-ACP hydro-lyase | 9-methyl-3-hydroxy-decanoyl-ACP -> 9-methyl-trans-dec-2-enoyl-ACP + H2O | cytosol | 4.2.1.59 | - | -
9-methyl-trans-dec-2-enoyl-ACPNAD+ oxidoreductase (A-specific) | 9-methyl-trans-dec-2-enoyl-ACP + H+ + NADH -> 9-methyl-decanoyl-ACP + NAD+ | cytosol | 1.3.1.9 | - | -
9-methyl-decanoyl-ACPmalonyl-[acyl-carrier-protein] C-acyltransferase (decarboxylating) | 9-methyl-decanoyl-ACP + H+ + Malonyl-[acyl-carrier protein] -> 11-methyl-3-oxo-dodecanoyl-ACP + acyl carrier protein + CO2 | cytosol | 2.3.1.41 | SPAR22_RS05710 and SPAR22_RS05685 | -
11-methyl-3-oxo-dodecanoyl-ACPNADP+ oxidoreductase | 11-methyl-3-oxo-dodecanoyl-ACP + H+ + NADPH <-> 11-methyl-3-hydroxy-dodecanoyl-ACP + NADP+ | cytosol | 1.1.1.100 | SPAR22_RS05705 | -
11-methyl-3-hydroxy-dodecanoyl-ACP hydro-lyase | 11-methyl-3-hydroxy-dodecanoyl-ACP -> 11-methyl-trans-dodec-2-enoyl-ACP + H2O | cytosol | 4.2.1.59 | - | -
11-methyl-trans-dodec-2-enoyl-ACPNAD+ oxidoreductase (A-specific) | 11-methyl-trans-dodec-2-enoyl-ACP + H+ + NADH -> 11-methyl-dodecanoyl-ACP + NAD+ | cytosol | 1.3.1.9 | - | -
11-methyl-dodecanoyl-ACPmalonyl-[acyl-carrier-protein] C-acyltransferase (decarboxylating) | 11-methyl-dodecanoyl-ACP + H+ + Malonyl-[acyl-carrier protein] -> 13-methyl-3-oxo-tetra-decanoyl-ACP + acyl carrier protein + CO2 | cytosol | 2.3.1.41 | SPAR22_RS05685 and SPAR22_RS05710 | -
13-methyl-3-oxo-tetra-decanoyl-ACPNADP+ oxidoreductase | 13-methyl-3-oxo-tetra-decanoyl-ACP + H+ + NADPH <-> 13-methyl-3-hydroxy-tetra-decanoyl-ACP + NADP+ | cytosol | 1.1.1.100 | SPAR22_RS05705 | -
13-methyl-3-hydroxy-tetra-decanoyl-ACP hydro-lyase | 13-methyl-3-hydroxy-tetra-decanoyl-ACP -> 13-methyl-trans-tetra-dec-2-enoyl-ACP + H2O | cytosol | 4.2.1.59 | - | -
13-methyl-trans-tetra-dec-2-enoyl-ACPNAD+ oxidoreductase (A-specific) | 13-methyl-trans-tetra-dec-2-enoyl-ACP + H+ + NADH -> 13-methyl-tetra-decanoyl-ACP + NAD+ | cytosol | 1.3.1.9 | - | -
13-methyl-tetra-decanoyl-ACPmalonyl-[acyl-carrier-protein] C-acyltransferase (decarboxylating) | 13-methyl-tetra-decanoyl-ACP + H+ + Malonyl-[acyl-carrier protein] -> 15-methyl-3-oxo-hexa-decanoyl-ACP + acyl carrier protein + CO2 | cytosol | 2.3.1.41 | SPAR22_RS05710 and SPAR22_RS05685 | -
15-methyl-3-oxo-hexa-decanoyl-ACPNADP+ oxidoreductase | 15-methyl-3-oxo-hexa-decanoyl-ACP + H+ + NADPH <-> 15-methyl-3-hydroxy-hexa-decanoyl-ACP + NADP+ | cytosol | 1.1.1.100 | SPAR22_RS05705 | -
15-methyl-3-hydroxy-hexa-decanoyl-ACP hydro-lyase | 15-methyl-3-hydroxy-hexa-decanoyl-ACP -> 15-methyl-trans-hexa-dec-2-enoyl-ACP + H2O | cytosol | 4.2.1.59 | - | -
15mtpalm2eACP[c][e]:nad[c]P+ oxidoreductase (A-specific) | 15-methyl-trans-hexa-dec-2-enoyl-ACP + H+ + NADPH -> 15-methyl-hexa-decanoyl-ACP + NADP+ | cytosol | 1.3.1.10 | - | -
4-methyl-3-oxo-hexanoyl-ACPmalonyl-[acyl-carrier-protein] C-acyltransferase (decarboxylating) | 2-methylbutanoyl-ACP,2-methylbutyryl-ACP + H+ + Malonyl-[acyl-carrier protein] -> 4-methyl-3-oxo-hexanoyl-ACP + acyl carrier protein + CO2 | cytosol | 2.3.1.41 | SPAR22_RS05710 and SPAR22_RS05685 | -
4-methyl-3-oxo-hexanoyl-ACPNADP+ oxidoreductase | 4-methyl-3-oxo-hexanoyl-ACP + H+ + NADPH <-> 4-methyl-3-hydroxy-hexanoyl-ACP + NADP+ | cytosol | 1.1.1.100 | SPAR22_RS05705 | -
4-methyl-3-hydroxy-hexanoyl-ACP hydro-lyase | 4-methyl-3-hydroxy-hexanoyl-ACP -> 4-methyl-trans-hex-2-enoyl-ACP + H2O | cytosol | 4.2.1.59 | - | -
4mthex2eACP[c][e]:nad[c]P+ oxidoreductase (A-specific) | 4-methyl-trans-hex-2-enoyl-ACP + H+ + NADPH -> 4-methyl-hexanoyl-ACP + NADP+ | cytosol | 1.3.1.10 | - | -
4-methyl-hexanoyl-ACPmalonyl-[acyl-carrier-protein] C-acyltransferase (decarboxylating) | 4-methyl-hexanoyl-ACP + H+ + Malonyl-[acyl-carrier protein] -> 6-methyl-3-oxo-octanoyl-ACP + acyl carrier protein + CO2 | cytosol | 2.3.1.41 | SPAR22_RS05685 and SPAR22_RS05710 | -
6-methyl-3-oxo-octanoyl-ACPNADP+ oxidoreductase | 6-methyl-3-oxo-octanoyl-ACP + H+ + NADPH <-> 6-methyl-3-hydroxy-octanoyl-ACP + NADP+ | cytosol | 1.1.1.100 | SPAR22_RS05705 | -
6-methyl-3-hydroxy-octanoyl-ACP hydro-lyase | 6-methyl-3-hydroxy-octanoyl-ACP -> 6-methyl-trans-oct-2-enoyl-ACP + H2O | cytosol | 4.2.1.59 | - | -
6-methyl-trans-oct-2-enoyl-ACPNAD+ oxidoreductase (A-specific) | 6-methyl-trans-oct-2-enoyl-ACP + H+ + NADH -> 6-methyl-octanoyl-ACP + NAD+ | cytosol | 1.3.1.9 | - | -
6-methyl-octanoyl-ACPmalonyl-[acyl-carrier-protein] C-acyltransferase (decarboxylating) | 6-methyl-octanoyl-ACP + H+ + Malonyl-[acyl-carrier protein] -> 8-methyl-3-oxo-decanoyl-ACP + acyl carrier protein + CO2 | cytosol | 2.3.1.41 | SPAR22_RS05685 and SPAR22_RS05710 | -
8-methyl-3-oxo-decanoyl-ACPNADP+ oxidoreductase | 8-methyl-3-oxo-decanoyl-ACP + H+ + NADPH <-> 8-methyl-3-hydroxy-decanoyl-ACP + NADP+ | cytosol | 1.1.1.100 | SPAR22_RS05705 | -
8-methyl-3-hydroxy-decanoyl-ACP hydro-lyase | 8-methyl-3-hydroxy-decanoyl-ACP -> 8-methyl-trans-dec-2-enoyl-ACP + H2O | cytosol | 4.2.1.59 | - | -
8-methyl-trans-dec-2-enoyl-ACPNAD+ oxidoreductase (A-specific) | 8-methyl-trans-dec-2-enoyl-ACP + H+ + NADH -> 8-methyl-decanoyl-ACP + NAD+ | cytosol | 1.3.1.9 | - | -
8-methyl-decanoyl-ACPmalonyl-[acyl-carrier-protein] C-acyltransferase (decarboxylating) | 8-methyl-decanoyl-ACP + H+ + Malonyl-[acyl-carrier protein] -> 10-methyl-3-oxo-dodecanoyl-ACP + acyl carrier protein + CO2 | cytosol | 2.3.1.41 | SPAR22_RS05710 and SPAR22_RS05685 | -
10-methyl-3-oxo-dodecanoyl-ACPNADP+ oxidoreductase | 10-methyl-3-oxo-dodecanoyl-ACP + H+ + NADPH <-> 10-methyl-3-hydroxy-dodecanoyl-ACP + NADP+ | cytosol | 1.1.1.100 | SPAR22_RS05705 | -
10-methyl-3-hydroxy-dodecanoyl-ACP hydro-lyase | 10-methyl-3-hydroxy-dodecanoyl-ACP -> 10-methyl-trans-dodec-2-enoyl-ACP + H2O | cytosol | 4.2.1.59 | - | -
10mtddec2eACP[c][e]:nad[c]P+ oxidoreductase (A-specific) | 10-methyl-trans-dodec-2-enoyl-ACP + H+ + NADPH -> 10-methyl-dodecanoyl-ACP + NADP+ | cytosol | 1.3.1.10 | - | -
10-methyl-dodecanoyl-ACPmalonyl-[acyl-carrier-protein] C-acyltransferase (decarboxylating) | 10-methyl-dodecanoyl-ACP + H+ + Malonyl-[acyl-carrier protein] -> 12-methyl-3-oxo-tetra-decanoyl-ACP + acyl carrier protein + CO2 | cytosol | 2.3.1.41 | SPAR22_RS05710 and SPAR22_RS05685 | -
12-methyl-3-oxo-tetra-decanoyl-ACPNADP+ oxidoreductase | 12-methyl-3-oxo-tetra-decanoyl-ACP + H+ + NADPH <-> 12-methyl-3-hydroxy-tetra-decanoyl-ACP + NADP+ | cytosol | 1.1.1.100 | SPAR22_RS05705 | -
12-methyl-3-hydroxy-tetra-decanoyl-ACP hydro-lyase | 12-methyl-3-hydroxy-tetra-decanoyl-ACP -> 12-methyl-trans-tetra-dec-2-enoyl-ACP + H2O | cytosol | 4.2.1.59 | - | -
12-methyl-trans-tetra-dec-2-enoyl-ACPNAD+ oxidoreductase (A-specific) | 12-methyl-trans-tetra-dec-2-enoyl-ACP + H+ + NADH -> 12-methyl-tetra-decanoyl-ACP + NAD+ | cytosol | 1.3.1.9 | - | -
12-methyl-tetra-decanoyl-ACPmalonyl-[acyl-carrier-protein] C-acyltransferase (decarboxylating) | 12-methyl-tetra-decanoyl-ACP + H+ + Malonyl-[acyl-carrier protein] -> 14-methyl-3-oxo-hexa-decanoyl-ACP + acyl carrier protein + CO2 | cytosol | 2.3.1.41 | SPAR22_RS05685 and SPAR22_RS05710 | -
14-methyl-3-oxo-hexa-decanoyl-ACPNADP+ oxidoreductase | 14-methyl-3-oxo-hexa-decanoyl-ACP + H+ + NADPH <-> 14-methyl-3-hydroxy-hexa-decanoyl-ACP + NADP+ | cytosol | 1.1.1.100 | SPAR22_RS05705 | -
14-methyl-3-hydroxy-hexa-decanoyl-ACP hydro-lyase | 14-methyl-3-hydroxy-hexa-decanoyl-ACP -> 14-methyl-trans-hexa-dec-2-enoyl-ACP + H2O | cytosol | 4.2.1.59 | - | -
14mtpalm2eACP[c][e]:nad[c]P+ oxidoreductase (A-specific) | 14-methyl-trans-hexa-dec-2-enoyl-ACP + H+ + NADPH -> 14-methyl-hexa-decanoyl-ACP + NADP+ | cytosol | 1.3.1.10 | - | -
4-methyl-pentanoyl-ACPmalonyl-[acyl-carrier-protein] C-acyltransferase (decarboxylating) | 4-methyl-pentanoyl-ACP + H+ + Malonyl-[acyl-carrier protein] -> 6-methyl-3-oxo-heptanoyl-ACP + acyl carrier protein + CO2 | cytosol | 2.3.1.41 | SPAR22_RS05710 and SPAR22_RS05685 | -
6-methyl-3-oxo-heptanoyl-ACPNADP+ oxidoreductase | 6-methyl-3-oxo-heptanoyl-ACP + H+ + NADPH <-> 6-methyl-3-hydroxy-heptanoyl-ACP + NADP+ | cytosol | 1.1.1.100 | SPAR22_RS05705 | -
6-methyl-heptanoyl-ACPmalonyl-[acyl-carrier-protein] C-acyltransferase (decarboxylating) | 6-methyl-heptanoyl-ACP + H+ + Malonyl-[acyl-carrier protein] -> 8-methyl-3-oxo-nonanoyl-ACP + acyl carrier protein + CO2 | cytosol | 2.3.1.41 | SPAR22_RS05710 and SPAR22_RS05685 | -
8-methyl-3-oxo-nonanoyl-ACPNADP+ oxidoreductase | 8-methyl-3-oxo-nonanoyl-ACP + H+ + NADPH <-> 8-methyl-3-hydroxy-nonanoyl-ACP + NADP+ | cytosol | 1.1.1.100 | SPAR22_RS05705 | -
8-methyl-nonanoyl-ACPmalonyl-[acyl-carrier-protein] C-acyltransferase (decarboxylating) | 8-methyl-nonanoyl-ACP + H+ + Malonyl-[acyl-carrier protein] -> 10-methyl-3-oxo-undecanoyl-ACP + acyl carrier protein + CO2 | cytosol | 2.3.1.41 | SPAR22_RS05685 and SPAR22_RS05710 | -
10-methyl-3-oxo-undecanoyl-ACPNADP+ oxidoreductase | 10-methyl-3-oxo-undecanoyl-ACP + H+ + NADPH <-> 10-methyl-3-hydroxy-undecanoyl-ACP + NADP+ | cytosol | 1.1.1.100 | SPAR22_RS05705 | -
beta-ketoacyl-ACP synthase | Acetyl-ACP + H+ + Malonyl-[acyl-carrier protein] -> acyl carrier protein + Acetoacetyl-ACP + CO2 | cytosol | 2.3.1.41 | SPAR22_RS05685 and SPAR22_RS05710 | -
3-oxoacyl-[acyl-carrier-protein] reductase (n-C4:0) | Acetoacetyl-ACP + H+ + NADPH <-> (3R)-3-Hydroxyacyl-[acyl-carrier protein] + NADP+ | cytosol | 1.1.1.100 | SPAR22_RS05705 | -
3-hydroxyacyl-[acyl-carrier-protein] dehydratase (n-C4:0) | (3R)-3-Hydroxyacyl-[acyl-carrier protein] -> But-2-enoyl-[acyl-carrier protein] + H2O | cytosol | 4.2.1.59 | - | -
enoyl-[acyl-carrier-protein] reductase (NADH) (n-C4:0) | But-2-enoyl-[acyl-carrier protein] + H+ + NADH -> Butyryl-ACP (n-C4:0ACP) + NAD+ | cytosol | 1.3.1.9 | - | -
3-oxoacyl-[acyl-carrier-protein] synthase (n-C6:0) | Butyryl-ACP (n-C4:0ACP) + H+ + Malonyl-[acyl-carrier protein] -> 3-Oxohexanoyl-[acyl-carrier protein] + acyl carrier protein + CO2 | cytosol | 2.3.1.41 | SPAR22_RS05685 and SPAR22_RS05710 | -
3-oxoacyl-[acyl-carrier-protein] reductase (n-C6:0) | 3-Oxohexanoyl-[acyl-carrier protein] + H+ + NADPH <-> (R)-3-Hydroxyhexanoyl-[acyl-carrier protein] + NADP+ | cytosol | 1.1.1.100 | SPAR22_RS05705 | -
3-hydroxyacyl-[acyl-carrier-protein] dehydratase (n-C6:0) | (R)-3-Hydroxyhexanoyl-[acyl-carrier protein] -> H2O + trans-Hex-2-enoyl-[acyl-carrier protein] | cytosol | 4.2.1.59 | - | -
enoyl-[acyl-carrier-protein] reductase (NADH) (n-C6:0) | H+ + NADH + trans-Hex-2-enoyl-[acyl-carrier protein] -> Hexanoyl-ACP (n-C6:0ACP) + NAD+ | cytosol | 1.3.1.9 | - | -
3-oxoacyl-[acyl-carrier-protein] synthase (n-C8:0) | H+ + Hexanoyl-ACP (n-C6:0ACP) + Malonyl-[acyl-carrier protein] -> 3-Oxooctanoyl-[acyl-carrier protein] + acyl carrier protein + CO2 | cytosol | 2.3.1.41 | SPAR22_RS05710 and SPAR22_RS05685 | -
3-oxoacyl-[acyl-carrier-protein] reductase (n-C8:0) | 3-Oxooctanoyl-[acyl-carrier protein] + H+ + NADPH <-> (R)-3-Hydroxyoctanoyl-[acyl-carrier protein] + NADP+ | cytosol | 1.1.1.100 | SPAR22_RS05705 | -
3-hydroxyacyl-[acyl-carrier-protein] dehydratase (n-C8:0) | (R)-3-Hydroxyoctanoyl-[acyl-carrier protein] -> H2O + trans-Oct-2-enoyl-[acyl-carrier protein] | cytosol | 4.2.1.59 | - | -
enoyl-[acyl-carrier-protein] reductase (NADH) (n-C8:0) | H+ + NADH + trans-Oct-2-enoyl-[acyl-carrier protein] -> NAD+ + Octanoyl-ACP (n-C8:0ACP) | cytosol | 1.3.1.9 | - | -
3-oxoacyl-[acyl-carrier-protein] synthase (n-C10:0) | H+ + Malonyl-[acyl-carrier protein] + Octanoyl-ACP (n-C8:0ACP) -> 3-Oxodecanoyl-[acyl-carrier protein] + acyl carrier protein + CO2 | cytosol | 2.3.1.41 | SPAR22_RS05710 and SPAR22_RS05685 | -
3-oxoacyl-[acyl-carrier-protein] reductase (n-C10:0) | 3-Oxodecanoyl-[acyl-carrier protein] + H+ + NADPH <-> (R)-3-Hydroxydecanoyl-[acyl-carrier protein] + NADP+ | cytosol | 1.1.1.100 | SPAR22_RS05705 | -
3-hydroxyacyl-[acyl-carrier-protein] dehydratase (n-C10:0) | (R)-3-Hydroxydecanoyl-[acyl-carrier protein] -> H2O + trans-Dec-2-enoyl-[acyl-carrier protein] | cytosol | 4.2.1.59 | - | -
enoyl-[acyl-carrier-protein] reductase (NADH) (n-C10:0) | H+ + NADH + trans-Dec-2-enoyl-[acyl-carrier protein] -> Decanoyl-ACP (n-C10:0ACP) + NAD+ | cytosol | 1.3.1.9 | - | -
3-oxoacyl-[acyl-carrier-protein] synthase (n-C12:0) | Decanoyl-ACP (n-C10:0ACP) + H+ + Malonyl-[acyl-carrier protein] -> 3-Oxododecanoyl-[acyl-carrier protein] + acyl carrier protein + CO2 | cytosol | 2.3.1.41 | SPAR22_RS05710 and SPAR22_RS05685 | -
3-oxoacyl-[acyl-carrier-protein] reductase (n-C12:0) | 3-Oxododecanoyl-[acyl-carrier protein] + H+ + NADPH <-> (R)-3-Hydroxydodecanoyl-[acyl-carrier protein] + NADP+ | cytosol | 1.1.1.100 | SPAR22_RS05705 | -
3-hydroxyacyl-[acyl-carrier-protein] dehydratase (n-C12:0) | (R)-3-Hydroxydodecanoyl-[acyl-carrier protein] -> H2O + trans-Dodec-2-enoyl-[acyl-carrier protein] | cytosol | 4.2.1.59 | - | -
enoyl-[acyl-carrier-protein] reductase (NADH) (n-C12:0) | H+ + NADH + trans-Dodec-2-enoyl-[acyl-carrier protein] -> Dodecanoyl-ACP (n-C12:0ACP) + NAD+ | cytosol | 1.3.1.9 | - | -
3-oxoacyl-[acyl-carrier-protein] synthase (n-C14:0) | Dodecanoyl-ACP (n-C12:0ACP) + H+ + Malonyl-[acyl-carrier protein] -> 3-Oxotetradecanoyl-[acyl-carrier protein] + acyl carrier protein + CO2 | cytosol | 2.3.1.41 | SPAR22_RS05685 and SPAR22_RS05710 | -
3-oxoacyl-[acyl-carrier-protein] reductase (n-C14:0) | 3-Oxotetradecanoyl-[acyl-carrier protein] + H+ + NADPH <-> (R)-3-Hydroxytetradecanoyl-[acyl-carrier protein] + NADP+ | cytosol | 1.1.1.100 | SPAR22_RS05705 | -
3-hydroxyacyl-[acyl-carrier-protein] dehydratase (n-C14:0) | (R)-3-Hydroxytetradecanoyl-[acyl-carrier protein] -> H2O + trans-Tetradec-2-enoyl-[acyl-carrier protein] | cytosol | 4.2.1.59 | - | -
enoyl-[acyl-carrier-protein] reductase (NADH) (n-C14:0) | H+ + NADH + trans-Tetradec-2-enoyl-[acyl-carrier protein] -> Myristoyl-ACP (n-C14:0ACP) + NAD+ | cytosol | 1.3.1.9 | - | -
3-oxoacyl-[acyl-carrier-protein] synthase (n-C16:0) | H+ + Malonyl-[acyl-carrier protein] + Myristoyl-ACP (n-C14:0ACP) -> 3-Oxohexadecanoyl-[acyl-carrier protein] + acyl carrier protein + CO2 | cytosol | 2.3.1.41 | SPAR22_RS05710 and SPAR22_RS05685 | -
3-oxoacyl-[acyl-carrier-protein] reductase (n-C16:0) | 3-Oxohexadecanoyl-[acyl-carrier protein] + H+ + NADPH <-> R-3-hydroxypalmitoyl-[acyl-carrier protein] + NADP+ | cytosol | 1.1.1.100 | SPAR22_RS05705 | -
3-hydroxyacyl-[acyl-carrier-protein] dehydratase (n-C16:0) | R-3-hydroxypalmitoyl-[acyl-carrier protein] -> H2O + trans-Hexadec-2-enoyl-[acyl-carrier protein] | cytosol | 4.2.1.59 | - | -
enoyl-[acyl-carrier-protein] reductase (NADH) (n-C16:0) | H+ + NADH + trans-Hexadec-2-enoyl-[acyl-carrier protein] -> NAD+ + Palmitoyl-ACP (n-C16:0ACP) | cytosol | 1.3.1.9 | - | -
3-oxoacyl-[acyl-carrier-protein] synthase (n-C18:0) | H+ + Malonyl-[acyl-carrier protein] + Palmitoyl-ACP (n-C16:0ACP) -> 3-Oxooctadecanoyl-[acyl-carrier protein] + acyl carrier protein + CO2 | cytosol | 2.3.1.41 | SPAR22_RS05685 and SPAR22_RS05710 | -
3-oxoacyl-[acyl-carrier-protein] reductase (n-C18:0) | 3-Oxooctadecanoyl-[acyl-carrier protein] + H+ + NADPH <-> (R)-3-Hydroxyoctadecanoyl-[acyl-carrier protein] + NADP+ | cytosol | 1.1.1.100 | SPAR22_RS05705 | -
3-hydroxyacyl-[acyl-carrier-protein] dehydratase (n-C18:0) | (R)-3-Hydroxyoctadecanoyl-[acyl-carrier protein] -> H2O + trans-octadec-2-enoyl-[acyl-carrier protein] | cytosol | 4.2.1.59 | - | -
enoyl-[acyl-carrier-protein] reductase (NADH) (n-C18:0) | H+ + NADH + trans-octadec-2-enoyl-[acyl-carrier protein] -> NAD+ + Octadecanoyl-ACP (n-C18:0ACP) | cytosol | 1.3.1.9 | - | -

Genes: SPAR22_RS05705, SPAR22_RS05710, SPAR22_RS05685